One subsystem of Path2Models BMID000000142271, a genome-scale metabolic model of Bartonella vinsonii subsp. berkhoffii (strain Winnie): 16 reactions and 5 genes.
The model assigns no subsystems; reactions are grouped by the KEGG pathway of their KEGG reaction, so a group may be only a fragment of its pathway. Arrows are two-way because the pipeline did not curate directions.

- 3-hydroxy-3-methyl-2-oxobutanoate <-> 2-acetyllactate in the intracellular. 2-Acetolactate methylmutase (EC 1.1.1.86, 5.4.99.3), encoded by BVwin_06320.
- H(+) + 2 pyruvate <-> CO(2) + 2-acetyllactate in the intracellular. pyruvate:pyruvate acetaldehydetransferase (decarboxylating) (EC 2.2.1.6, 4.1.3.18), encoded by BVwin_06270.
- H(+) + 2-oxobutanoate + pyruvate <-> (S)-2-hydroxy-2-ethyl-3-oxobutanoate + CO(2) in the intracellular. pyruvate:2-oxobutanoate acetaldehydetransferase (decarboxylating) (EC 2.2.1.6, 4.1.3.18), encoded by BVwin_06270.
- (S)-2-hydroxy-2-ethyl-3-oxobutanoate <-> (R)-3-hydroxy-3-methyl-2-oxopentanoate in the intracellular. (S)-2-Aceto-2-hydroxybutanoate:NADP+ oxidoreductase (isomerizing) (EC 1.1.1.86, 5.4.99.3), encoded by BVwin_06320.
- H(+) + (R)-3-hydroxy-3-methyl-2-oxopentanoate + NADPH <-> (2R,3R)-2,3-dihydroxy-3-methylpentanoate + NADP(+) in the intracellular. (R)-2,3-Dihydroxy-3-methylpentanoate:NADP+ oxidoreductase (isomerizing) (EC 1.1.1.86), encoded by BVwin_06320.
- H2O + (S)-3-methyl-2-oxovalerate <-> (2R,3R)-2,3-dihydroxy-3-methylpentanoate in the intracellular. (R)-2,3-Dihydroxy-3-methylpentanoate hydro-lyase (EC 4.2.1.9), encoded by BVwin_00890.
- H(+) + 3-hydroxy-3-methyl-2-oxobutanoate + NADPH <-> NADP(+) + 2,3-dihydroxy-3-methylbutanoate in the intracellular. (R)-2,3-Dihydroxy-3-methylbutanoate:NADP+ oxidoreductase (isomerizing) (EC 1.1.1.86), encoded by BVwin_06320.
- 2,3-dihydroxy-3-methylbutanoate <-> H2O + 3-methyl-2-oxobutanoate in the intracellular. 2,3-Dihydroxy-3-methylbutanoate hydro-lyase (EC 4.2.1.9), encoded by BVwin_00890.
- 3-methyl-2-oxobutanoate + L-glutamate <-> L-valine zwitterion + 2-oxoglutarate in the intracellular. L-Valine:2-oxoglutarate aminotransferase (EC 2.6.1.42, 2.6.1.6), encoded by BVwin_08780.
- 2-oxoglutarate + L-isoleucine zwitterion <-> (S)-3-methyl-2-oxovalerate + L-glutamate in the intracellular. L-Isoleucine:2-oxoglutarate aminotransferase (EC 2.6.1.42, 2.6.1.67), encoded by BVwin_08780.
- H2O + L-isoleucine zwitterion + NAD(+) <-> H(+) + NADH(2-) + NH4(+) + (S)-3-methyl-2-oxovalerate in the intracellular. L-Isoleucine:NAD+ oxidoreductase(deaminating) (EC 1.4.1.9), encoded by BVwin_08780.
- H(+) + NADH(2-) + NH4(+) + 4-methyl-2-oxopentanoate <-> L-leucine zwitterion + H2O + NAD(+) in the intracellular. L-leucine:NAD+ oxidoreductase (deaminating) (EC 1.4.1.9), encoded by BVwin_08780.
- 4-methyl-2-oxopentanoate + L-glutamate <-> L-leucine zwitterion + 2-oxoglutarate in the intracellular. L-Leucine:2-oxoglutarate aminotransferase (EC 2.6.1.42, 2.6.1.6, 2.6.1.67), encoded by BVwin_08780.
- H(+) + NADH(2-) + NH4(+) + 3-methyl-2-oxobutanoate <-> L-valine zwitterion + H2O + NAD(+) in the intracellular. L-Valine:NAD+ oxidoreductase(deaminating) (EC 1.4.1.23, 1.4.1.9), encoded by BVwin_08780.
- 3-methyl-2-oxobutanoate + L-alanine zwitterion <-> L-valine zwitterion + pyruvate in the intracellular. L-Valine:pyruvate aminotransferase (EC 2.6.1.66), encoded by BVwin_08780.
- NH4(+) + 2-oxobutanoate <-> L-threonine zwitterion in the intracellular. L-threonine ammonia-lyase (2-oxobutanoate-forming) (EC 4.3.1.19), encoded by BVwin_05730.

Genes: BVwin_05730, BVwin_08780, BVwin_06320, BVwin_00890, BVwin_06270

Subsystem: Valine, leucine and isoleucine biosynthesis